A KEGG organism pathway
Organism: Streptococcus suis 98HAH33 (serotype 2) (Prokaryotes > Bacteria > Bacilli > Streptococcus)
The steps and any description are KEGG's general ones. This genome's genes are matched to them by orthology.
Only part of this genome's gene assignments is listed here.

Interactions and regulation (reference wiring, genes placed by orthology):
- Key: -> activation, -| inhibition, => induced expression, =| repressed expression, --- binding, -+- dissociation, ..> indirect effect, -/- lost interaction, ... state change.
- Oxygen -> SSU98_1104 [ciaH]
- SSU98_0407 [luxS] is linked to R-THMF (relation type not given)

Genes:
- SSU98_1264: 3-deoxy-D-arabino-heptulosonate 7-phosphate (DAHP) synthase [K01626; EC 2.5.1.54]
- SSU98_1265: 3-deoxy-D-arabino-heptulosonate 7-phosphate (DAHP) synthase [K01626; EC 2.5.1.54]
- SSU98_1054: Tagatose-1,6-bisphosphate aldolase [K01635; EC 4.1.2.40]
- SSU98_1055: Tagatose-1,6-bisphosphate aldolase [K01635; EC 4.1.2.40]
- SSU98_1273: tagatose 1,6-diphosphate aldolase [K01635; EC 4.1.2.40]
- SSU98_1558: unknown protein [K01999]
- SSU98_1873: ABC-type dipeptide transport system, periplasmic component [K02035]
- SSU98_1818: Preprotein translocase subunit SecA (ATPase, RNA helicase) [K03070; EC 7.4.2.8]
- SSU98_1406: Preprotein translocase subunit SecG [K03075]
- SSU98_0879: Signal recognition particle GTPase [K03106; EC 3.6.5.4]
- SSU98_1727: Preprotein translocase subunit YidC [K03217]
- SSU98_0407: LuxS protein involved in autoinducer AI2 synthesis [K07173; EC 4.4.1.21]
- SSU98_1416: hemolysin [K11031]
- SSU98_1104: Signal transduction histidine kinase [K14982; EC 2.7.13.3]
- SSU98_0911: NisK [K20487; EC 2.7.13.3]

Name of this pathway: Quorum sensing - Streptococcus suis 98HAH33 (serotype 2)
KEGG pathway ssv02024
Class: Cellular Processes > Cellular community - prokaryotes
